One subsystem of Path2Models BMID000000140855, a genome-scale metabolic model of Capnocytophaga canimorsus (strain 5): 2 reactions and 3 genes.
The model assigns no subsystems; reactions are grouped by the KEGG pathway of their KEGG reaction, so a group may be only a fragment of its pathway. Arrows are two-way because the pipeline did not curate directions.

- 2-oxoglutarate + L-tyrosine zwitterion <=> 3-(4-hydroxyphenyl)pyruvate + L-glutamate in the intracellular. L-tyrosine:2-oxoglutarate aminotransferase (EC 2.6.1.1, 2.6.1.5, 2.6.1.57, 2.6.1.9), encoded by Ccan_13360 or Ccan_18440 or Ccan_23220.
- H(+) + H2O + dioxygen + L-tyrosine zwitterion <=> H(+) + NH4(+) + 3-(4-hydroxyphenyl)pyruvate + hydrogen peroxide in the intracellular. L-Tyrosine:oxygen oxidoreductase (deaminating) (EC 1.4.3.2), encoded by Ccan_13360 or Ccan_18440 or Ccan_23220.

Subsystem: Isoquinoline alkaloid biosynthesis